Pathway: Degradation of aromatic compounds - Chitinophaga caeni
KEGG pathway cbae01220
Organism: Chitinophaga caeni (Prokaryotes > Bacteria > Bacteroidota > Chitinophaga)
Projected from a reference pathway through KEGG orthologs, so not all of it need apply to this organism.
Class: Pathway map

[Reactions]
Catechol => 2-Hydroxymuconate semialdehyde. Catechol + Oxygen <=> 2-Hydroxymuconate semialdehyde (R00816, EC 1.13.11.2). Catalysed by catechol 2,3-dioxygenase: COR50_04410.
4-Methylcatechol => 2-Hydroxy-5-methyl-cis,cis-muconic semialdehyde. 4-Methylcatechol + Oxygen <=> 2-Hydroxy-5-methyl-cis,cis-muconic semialdehyde (R05295, EC 1.13.11.2). Catalysed by catechol 2,3-dioxygenase: COR50_04410.
2-Hydroxy-6-ketononatrienedioate => 2-Hydroxy-2,4-pentadienoate. 2-Hydroxy-6-ketononatrienedioate + H2O <=> 2-Hydroxy-2,4-pentadienoate + Fumarate (R06789, EC 3.7.1.14). Catalysed by 2-hydroxy-6-oxonona-2,4-dienedioate hydrolase: COR50_03380.
4-Methylbenzyl alcohol => p-Tolualdehyde. 4-Methylbenzyl alcohol + NAD+ <=> p-Tolualdehyde + NADH + H+ (R05282, EC 1.1.1.90). Catalysed by aryl-alcohol dehydrogenase: COR50_14830.
2-Methylbenzyl alcohol => 2-Methylbenzaldehyde. 2-Methylbenzyl alcohol + NAD+ <=> 2-Methylbenzaldehyde + NADH + H+ (R05348, EC 1.1.1.90). Catalysed by aryl-alcohol dehydrogenase: COR50_14830.
3-Methylbenzyl alcohol => 3-Methylbenzaldehyde. 3-Methylbenzyl alcohol + NAD+ <=> 3-Methylbenzaldehyde + NADH + H+ (R05347, EC 1.1.1.90). Catalysed by aryl-alcohol dehydrogenase: COR50_14830.
Benzyl alcohol => Benzaldehyde. Benzyl alcohol + NAD+ <=> Benzaldehyde + NADH + H+ (R01763, EC 1.1.1.90). Catalysed by aryl-alcohol dehydrogenase: COR50_14830.
Succinate + 2-Hydroxy-2,4-pentadienoate => 2-Hydroxy-6-oxonona-2,4-diene-1,9-dioate. 2-Hydroxy-2,4-pentadienoate + Succinate <=> 2-Hydroxy-6-oxonona-2,4-diene-1,9-dioate + H2O (R02603, EC 3.7.1.14). Catalysed by 2-hydroxy-6-oxonona-2,4-dienedioate hydrolase: COR50_03380.
2,3-Dihydroxytoluene => 2-Hydroxy-6-keto-2,4-heptadienoate. 2,3-Dihydroxytoluene + Oxygen <=> 2-Hydroxy-6-keto-2,4-heptadienoate (R04089, EC 1.13.11.2). Catalysed by catechol 2,3-dioxygenase: COR50_04410.
Phenol => 4-Hydroxybenzoate. 4-Hydroxybenzoate <=> Phenol + CO2 (R01238, EC 4.1.1.61). Catalysed by flavin prenyltransferase: COR50_12930.
epsilon-Caprolactone => 6-Hydroxyhexanoic acid. epsilon-Caprolactone + H2O <=> 6-Hydroxyhexanoic acid (R03751, EC 3.1.1.17). Catalysed by gluconolactonase: COR50_05865.
3-Vinylcatechol => 2-Hydroxy-6-oxoocta-2,4,7-trienoate. 3-Vinylcatechol + Oxygen <=> 2-Hydroxy-6-oxoocta-2,4,7-trienoate (R05404, EC 1.13.11.2). Catalysed by catechol 2,3-dioxygenase: COR50_04410.
